One subsystem of 2016_01_18_meoh_models (marichards/methanococcus), a genome-scale metabolic model of an organism or community that the file does not name: 30 reactions and 5 genes.

1. isohexadecanoyl-phosphatidate cytidylyltransferase, EC 2.7.7.41
   1,2-diisohexadecanoyl-sn-glycerol 3-phosphate + CTP ⇌ CDP-1,2-diisohexadecanoylglycerol + PPi  (cytosol)
   Genes: mmp1698

2. isohexadecanoyl-CDPdiacylglycerol-serine O-phosphatidyltransferase, EC 2.7.8.8
   L-Serine + CDP-1,2-diisohexadecanoylglycerol → H+ + CMP + Diisohexadecanoylphosphatidylserine  (cytosol)
   Genes: mmp1171

3. CDP-diacylglycerol synthetase (n-C18:0), EC 2.7.7.41
   CTP + 1,2-dioctadecanoyl-sn-glycerol 3-phosphate ⇌ PPi + CDP-1,2-dioctadecanoylglycerol  (cytosol)
   Genes: mmp1698

4. Phosphatidylserine syntase (n-C18:0), EC 2.7.8.8
   L-Serine + CDP-1,2-dioctadecanoylglycerol → H+ + CMP + phosphatidylserine dioctadecanoyl  (cytosol)
   Genes: mmp1171

5. anteisoheptadecanoyl-phosphatidate cytidylyltransferase, EC 2.7.7.41
   CTP + 1,2-dianteisoheptadecanoyl-sn-glycerol 3-phosphate ⇌ PPi + CDP-1,2-dianteisoheptadecanoylglycerol  (cytosol)
   Genes: mmp1698

6. anteisoheptadecanoyl-CDPdiacylglycerol-serine O-phosphatidyltransferase, EC 2.7.8.8
   L-Serine + CDP-1,2-dianteisoheptadecanoylglycerol → H+ + CMP + Dianteisoheptadecanoylphosphatidylserine  (cytosol)
   Genes: mmp1171

7. CDP-diacylglycerol synthetase (n-C14:1), EC 2.7.7.41
   CTP + 1,2-ditetradec-7-enoyl-sn-glycerol 3-phosphate ⇌ PPi + CDP-1,2-ditetradec-7-enoylglycerol  (cytosol)
   Genes: mmp1698

8. Phosphatidylserine syntase (n-C14:1), EC 2.7.8.8
   L-Serine + CDP-1,2-ditetradec-7-enoylglycerol → H+ + CMP + phosphatidylserine ditetradec-7-enoyl  (cytosol)
   Genes: mmp1171

9. CDP-diacylglycerol synthetase (n-C16:0), EC 2.7.7.41
   CTP + 1,2-dihexadecanoyl-sn-glycerol 3-phosphate ⇌ PPi + CDP-1,2-dihexadecanoylglycerol  (cytosol)
   Genes: mmp1698

10. Phosphatidylserine syntase (n-C16:0), EC 2.7.8.8
   L-Serine + CDP-1,2-dihexadecanoylglycerol → H+ + CMP + phosphatidylserine dihexadecanoyl  (cytosol)
   Genes: mmp1171

11. CDP-diacylglycerol synthetase (n-C18:1), EC 2.7.7.41
   CTP + 1,2-dioctadec-11-enoyl-sn-glycerol 3-phosphate ⇌ PPi + CDP-1,2-dioctadec-11-enoylglycerol  (cytosol)
   Genes: mmp1698

12. Phosphatidylserine syntase (n-C18:1), EC 2.7.8.8
   L-Serine + CDP-1,2-dioctadec-11-enoylglycerol → H+ + CMP + phosphatidylserine dioctadec-11-enoyl  (cytosol)
   Genes: mmp1171

13. Glycerol:NAD+ oxidoreductase, EC 1.1.1.1, 1.1.1.2, 1.1.1.21, 1.1.1.72
   NAD + Glycerol ⇌ H+ + NADH + D-Glyceraldehyde  (cytosol)
   Genes: mmp0802

14. isotetradecanoyl-phosphatidate cytidylyltransferase, EC 2.7.7.41
   CTP + 1,2-diisotetradecanoyl-sn-glycerol 3-phosphate ⇌ PPi + CDP-1,2-diisotetradecanoylglycerol  (cytosol)
   Genes: mmp1698

15. isotetradecanoyl-CDPdiacylglycerol-serine O-phosphatidyltransferase, EC 2.7.8.8
   L-Serine + CDP-1,2-diisotetradecanoylglycerol → H+ + CMP + Diisotetradecanoylphosphatidylserine  (cytosol)
   Genes: mmp1171

16. CDP-diacylglycerol synthetase (n-C14:0), EC 2.7.7.41
   CTP + 1,2-ditetradecanoyl-sn-glycerol 3-phosphate ⇌ PPi + CDP-1,2-ditetradecanoylglycerol  (cytosol)
   Genes: mmp1698

17. Phosphatidylserine syntase (n-C14:0), EC 2.7.8.8
   L-Serine + CDP-1,2-ditetradecanoylglycerol → H+ + CMP + phosphatidylserine ditetradecanoyl  (cytosol)
   Genes: mmp1171

18. isopentadecanoyl-phosphatidate cytidylyltransferase, EC 2.7.7.41
   CTP + 1,2-diisopentadecanoyl-sn-glycerol 3-phosphate ⇌ PPi + CDP-1,2-diisopentadecanoylglycerol  (cytosol)
   Genes: mmp1698

19. isopentadecanoyl-CDPdiacylglycerol-serine O-phosphatidyltransferase, EC 2.7.8.8
   L-Serine + CDP-1,2-diisopentadecanoylglycerol → H+ + CMP + Diisopentadecanoylphosphatidylserine  (cytosol)
   Genes: mmp1171

20. Ethanol:NAD+ oxidoreductase, EC 1.1.1.1, 1.1.1.71
   NAD + Ethanol ⇌ H+ + NADH + Acetaldehyde  (cytosol)
   Genes: mmp0802

21. CDP-diacylglycerol synthetase (n-C12:0), EC 2.7.7.41
   CTP + 1,2-didodecanoyl-sn-glycerol 3-phosphate ⇌ PPi + CDP-1,2-didodecanoylglycerol  (cytosol)
   Genes: mmp1698

22. Phosphatidylserine syntase (n-C12:0), EC 2.7.8.8
   L-Serine + CDP-1,2-didodecanoylglycerol → H+ + CMP + phosphatidylserine didodecanoyl  (cytosol)
   Genes: mmp1171

23. anteisopentadecanoyl-phosphatidate cytidylyltransferase, EC 2.7.7.41
   CTP + 1,2-dianteisopentadecanoyl-sn-glycerol 3-phosphate ⇌ CDP-1,2-dianteisopentadecanoylglycerol + PPi  (cytosol)
   Genes: mmp1698

24. anteisopentadecanoyl-CDPdiacylglycerol-serine O-phosphatidyltransferase, EC 2.7.8.8
   L-Serine + CDP-1,2-dianteisopentadecanoylglycerol → H+ + Dianteisopentadecanoylphosphatidylserine + CMP  (cytosol)
   Genes: mmp1171

25. CDP-diacylglycerol synthetase (n-C16:1), EC 2.7.7.41
   CTP + 1,2-dihexadec-9-enoyl-sn-glycerol 3-phosphate ⇌ PPi + CDP-1,2-dihexadec-9-enoylglycerol  (cytosol)
   Genes: mmp1698

26. Phosphatidylserine syntase (n-C16:1), EC 2.7.8.8
   L-Serine + CDP-1,2-dihexadec-9-enoylglycerol → H+ + CMP + phosphatidylserine dihexadec-9-enoyl  (cytosol)
   Genes: mmp1171

27. D-Glyceraldehyde-3-phosphate ketol-isomerase, EC 5.3.1.1
   Glyceraldehyde3-phosphate ⇌ Glycerone-phosphate  (cytosol)
   Genes: mmp0687

28. isoheptadecanoyl-phosphatidate cytidylyltransferase, EC 2.7.7.41
   CTP + 1,2-diisoheptadecanoyl-sn-glycerol 3-phosphate ⇌ PPi + CDP-1,2-diisoheptadecanoylglycerol  (cytosol)
   Genes: mmp1698

29. isoheptadecanoyl-CDPdiacylglycerol-serine O-phosphatidyltransferase, EC 2.7.8.8
   L-Serine + CDP-1,2-diisoheptadecanoylglycerol → H+ + CMP + Diisoheptadecanoylphosphatidylserine  (cytosol)
   Genes: mmp1171

30. aldehyde dehydrogenase (aminoacetaldehyde, NAD)
   H2O + NAD + Aminoacetaldehyde → 2 H+ + NADH + Glycine  (cytosol)
   Genes: mmp1487

Subsystem: Glycerolipid and Glycerophospholipid Metabolism (Bacteria)